Cardiolipin Biosynthesis CL(22:5(7Z,10Z,13Z,16Z,19Z)/14:0/16:0/14:0) (SMP0229754)

Organism: Homo sapiens
Category: Metabolite Pathway / Metabolic

Description:
Cardiolipin (CL) is an important component of the inner mitochondrial membrane where it constitutes about 20% of the total lipid composition. It is essential for the optimal function of numerous enzymes that are involved in mitochondrial energy metabolism (Wikipedia). Cardiolipin biosynthesis occurs mainly in the mitochondria, but there also exists an alternative synthesis route for CDP-diacylglycerol that takes place in the endoplasmic reticulum. This second route may supplement this pathway. All membrane-localized enzymes are coloured dark green in the image. First, dihydroxyacetone phosphate (or glycerone phosphate) from glycolysis is used by the cytosolic enzyme glycerol-3-phosphate dehydrogenase [NAD(+)] to synthesize sn-glycerol 3-phosphate. Second, the mitochondrial outer membrane enzyme glycerol-3-phosphate acyltransferase esterifies an acyl-group to the sn-1 position of sn-glycerol 3-phosphate to form 1-acyl-sn-glycerol 3-phosphate (lysophosphatidic acid or LPA). Third, the enzyme 1-acyl-sn-glycerol-3-phosphate acyltransferase converts LPA into phosphatidic acid (PA or 1,2-diacyl-sn-glycerol 3-phosphate) by esterifying an acyl-group to the sn-2 position of the glycerol backbone. PA is then transferred to the inner mitochondrial membrane to continue cardiolipin synthesis. Fourth, magnesium-dependent phosphatidate cytidylyltransferase catalyzes the conversion of PA into CDP-diacylglycerol. Fifth, CDP-diacylglycerol--glycerol-3-phosphate 3-phosphatidyltransferase synthesizes phosphatidylglycerophosphate (PGP). Sixth, phosphatidylglycerophosphatase and protein-tyrosine phosphatase dephosphorylates PGP to form phosphatidylglycerol (PG). Last, cardiolipin synthase catalyzes the synthesis of cardiolipin by transferring a phosphatidyl group from a second CDP-diacylglycerol to PG. It requires a divalent metal cation cofactor.

Reactions among these elements:
1. Dihydroxyacetone phosphate + NADH => Glycerol 3-phosphate + NAD; catalyst: Glycerol-3-phosphate dehydrogenase [NAD(+)], cytoplasmic (GPD1)
2. Clupanodonoyl-CoA + Glycerol 3-phosphate => Coenzyme A + LysoPA(22:5(7Z,10Z,13Z,16Z,19Z)/0:0); catalyst: Glycerol-3-phosphate acyltransferase (GPAM)

Proteins:
Glycerol-3-phosphate dehydrogenase [NAD(+)], cytoplasmic (GPD1, P21695); 1-Acyl-sn-glycerol-3-phosphate acyltransferase epsilon (AGPAT5, Q9NUQ2); Phosphatidate cytidylyltransferase 2 (CDS2, O95674); CDP-diacylglycerol--glycerol-3-phosphate 3-phosphatidyltransferase, mitochondrial (PGS1, Q32NB8); Phosphatidylglycerophosphatase and protein-tyrosine phosphatase 1 (PTPMT1, Q8WUK0); Cardiolipin synthase (CRLS1, Q9UJA2); Glycerol-3-phosphate acyltransferase

Genes in the diagram:
GPAM

Metabolites:
CDP-DG(16:0/14:0); Clupanodonoyl-CoA; Coenzyme A; Cytidine monophosphate; Cytidine triphosphate; Dihydroxyacetone phosphate; Glycerol 3-phosphate; Hydrogen Ion; LysoPA(22:5(7Z,10Z,13Z,16Z,19Z)/0:0); NAD; NADH; PA(22:5(7Z,10Z,13Z,16Z,19Z)/14:0); PG(16:0/16:0); Phosphate; Pyrophosphate; Tetradecanoyl-CoA ; Water

References:
PMID 16678169, PMID 21173190, PMID 22409430, PMID 18238778, PMID 24549054, PMID 7772607, PMID 14702039, PMID 17974005